Gut microbiome atlas model msp_1198, a genome-scale metabolic model of [Clostridium] sp. CAG:575 (metagenomic species pangenome msp_1198): subsystems with one or two reactions
The model file names no subsystems; reactions are grouped by the subsystem or pathway that their identifiers have in BiGG, VMH, KEGG or MetaCyc, so a group may be only a fragment of its pathway.

1. Pyrophosphate phosphohydrolase, EC 3.6.1.1
   H2O + PPi -> 2 Phosphate + 2 H+  (cytosol)
Subsystem: (aminomethyl)phosphonate degradation

1. ATP:pyridoxal 5'-phosphotransferase, EC 2.7.1.35
   ATP + Pyridoxal -> ADP + Pyridoxal phosphate  (cytosol)
2. Pyridoxine:NADP+ 4-oxidoreductase, EC 1.1.1.65
   NADPH + H+ + Pyridoxal -> NADP + Pyridoxol  (cytosol)
Subsystem: Vitamin B6 metabolism

1. pyruvate:NAD+ 2-oxidoreductase (CoA-acetylating), EC 1.2.4.1, 1.8.1.4, 2.3.1.12, 1.2.1.51
   NAD + CoA + Pyruvate -> NADH + CO2 + Acetyl-CoA  (cytosol)
Subsystem: pyruvate fermentation to acetate and lactate I

1. Superoxide:superoxide oxidoreductase, EC 1.15.1.1
   2 O2- -> O2 + H2O2  (cytosol)
Subsystem: superoxide radicals degradation

1. Pyruvate:carbon-dioxide ligase (ADP-forming), EC 6.4.1.1
   ATP + Pyruvate + H2CO3 <-> ADP + Phosphate + Oxaloacetate + H+  (cytosol)
2. 2-oxoglutarate:ferredoxin oxidoreductase (decarboxylating), EC 1.2.7.3
   CoA + 2-Oxoglutarate + 2 Oxidizedferredoxin -> CO2 + 2 H+ + Succinyl-CoA + 2 Reducedferredoxin  (cytosol)
Subsystem: Citrate cycle (TCA cycle)

1. L-Aspartate 1-carboxy-lyase, EC 4.1.1.11, 4.1.1.15
   L-Aspartate + H+ -> CO2 + beta-Alanine  (cytosol)
Subsystem: beta-Alanine metabolism

1. glutathione hydralase (periplasmic), EC 2.3.2.2, 3.4.11.4
   H2O + GSH <-> L-Glutamate + Cys-Gly  (cytosol)
2. membrane alanyl aminopeptidase, EC 3.4.11.2, 3.4.11.1, 3.4.11.23, 3.4.13.3
   H2O + Cys-Gly <-> Glycine + L-Cysteine  (cytosol)
Subsystem: Glutathione metabolism

1. 2-Phosphonoacetaldehyde phosphonohydrolase, EC 3.11.1.1
   H2O + Phosphonoacetaldehyde -> Phosphate + Acetaldehyde  (cytosol)
Subsystem: Phosphonate and phosphinate metabolism

1. ATP:D-fructose-6-phosphate 1-phosphotransferase, EC 2.7.1.11
   ATP + D-fructose-6-phosphate -> ADP + D-fructose-1,6-bisphosphate  (cytosol)
2. D-Fructose-1,6-bisphosphate D-glyceraldehyde-3-phosphate-lyase, EC 4.1.2.13
   D-fructose-1,6-bisphosphate <-> Glycerone-phosphate + Glyceraldehyde3-phosphate  (cytosol)
Subsystem: Methane metabolism

1. D-Fructose 6-phosphate:D-glyceraldehyde-3-phosphate glycolaldehyde, EC 2.2.1.1
   D-fructose-6-phosphate + Glyceraldehyde3-phosphate <-> D-Xylulose5-phosphate + D-Erythrose4-phosphate  (cytosol)
2. Sedoheptulose 1,7-bisphosphate D-glyceraldehyde-3-phosphate-lyase, EC 4.1.2.13
   Sedoheptulose 1,7-bisphosphate <-> Glycerone-phosphate + D-Erythrose4-phosphate  (cytosol)
Subsystem: Carbon fixation in photosynthetic organisms

1. butyraldehyde:NAD+ oxidoreductase (CoA-acetylating), EC 1.2.1.10, 1.2.1.57
   NAD + CoA + Butanal -> NADH + H+ + Butyryl-CoA  (cytosol)
Subsystem: Butanoate metabolism

1. 4-hydroxybenzaldehyde:NAD+ oxidoreductase, EC 1.2.1.28, 1.2.1.64, 1.2.1.67
   H2O + NAD + p-Hydroxybenzaldehyde -> NADH + 2 H+ + 4-Hydroxybenzoate  (cytosol)
Subsystem: Toluene degradation

1. (S)-3-Hydroxy-3-methylglutaryl-CoA acetoacetate-lyase, EC 4.1.3.4
   HMG-CoA <-> Acetyl-CoA + Acetoacetate  (cytosol)
Subsystem: Synthesis and degradation of ketone bodies

1. D-Arabinose-5-phosphate ketol-isomerase, EC 5.3.1.13
   D-Arabinose5-phosphate <-> D-Ribulose5-phosphate  (cytosol)
Subsystem: superpathway of (Kdo)2-lipid A biosynthesis

1. D-Gluconate:NAD+ 5-oxidoreductase, EC 1.1.1.69
   NADH + H+ + 5-Dehydrogluconate -> NAD + GLCN  (cytosol)
2. D-Gluconate:NADP+ 5-oxidoreductase, EC 1.1.1.69
   NADPH + H+ + 5-Dehydrogluconate -> NADP + GLCN  (cytosol)
Subsystem: L-idonate degradation

1. ATP:Sedoheptulose 7-phosphate 1-phosphotransferase, EC 2.7.1.11
   ATP + Sedoheptulose7-phosphate -> ADP + Sedoheptulose 1,7-bisphosphate  (cytosol)
Subsystem: sedoheptulose bisphosphate bypass

1. 5alpha-pregnane-3,20-dione:NADP+ 5-oxidoreductase, EC 1.3.1.30
   NADPH + H+ + Progesterone -> NADP + 5alpha-Pregnane-3,20-dione  (cytosol)
2. 5alpha-Dihydrodeoxycorticosterone:NADP+ 5-oxidoreductase, EC 1.3.1.30
   NADPH + H+ + DOC <-> NADP + Allopregnane-21-ol-3,20-dione  (cytosol)
Subsystem: Steroid hormone biosynthesis

1. L-Aspartate-4-semialdehyde hydro-lyase (adding pyruvate and, EC 4.2.1.52
   Pyruvate + L-Aspartate4-semialdehyde -> 2 H2O + H+ + Dihydrodipicolinate  (cytosol)
Subsystem: L-lysine biosynthesis I

1. amygdalin beta-glucosidase, EC 3.2.1.117
   H2O + (R)-Amygdalin -> D-Glucose + (R)-Prunasin  (cytosol)
2. (R)-Prunasin beta-D-glucohydrolase, EC 3.2.1.118
   H2O + (R)-Prunasin -> D-Glucose + Mandelonitrile  (cytosol)
Subsystem: Cyanoamino acid metabolism

1. (R)-Propane-1,2-diol:NAD+ oxidoreductase, EC 1.1.1.77
   NADH + H+ + D-Lactaldehyde -> NAD + (R)-1,2-Propanediol  (cytosol)
Subsystem: methylglyoxal degradation VI

1. O3-Acetyl-L-serine acetate-lyase (adding hydrogen sulfide), EC 2.5.1.47
   O-Acetyl-L-serine + Selenide <-> Acetate + H+ + Selenocysteine  (cytosol)
Subsystem: superpathway of seleno-compound metabolism

1. D-threo-2,4-diaminopentanoate:NADP+ oxidoreductase(phosphorylating), EC 1.2.1.12, 1.4.1.12
   H2O + NADP + 2,4-Diaminopentanoate <-> NADPH + NH3 + H+ + 2-Amino-4-oxopentanoate  (cytosol)
Subsystem: D-Arginine and D-ornithine metabolism

1. dTDP-4-amino-4,6-dideoxy-D-galactose:2-oxoglutarate aminotransferase, EC 2.6.1.59, 2.6.1.33
   2-Oxoglutarate + dTDP-4-amino-4,6-dideoxy-D-galactose -> L-Glutamate + dTDP-4-oxo-6-deoxy-D-glucose  (cytosol)
2. UDP-N-acetylglucosamine:undecaprenylphosphate N-acetylglucosamine -1-phosphate transferase, EC 2.7.8.33
   UDP-N-acetylglucosamine + Undecaprenylphosphate <-> UMP + Undecaprenyl diphospho N-acetyl-glucosamine  (cytosol)
Subsystem: enterobacterial common antigen biosynthesis

1. 2-Amino-4-hydroxy-6-(erythro-1,2,3-trihydroxypropyl), EC 3.1.3.1
   3 H2O + 7,8-Dihydroneopterin 3'-triphosphate -> 3 Phosphate + 3 H+ + Dihydroneopterin  (cytosol)
Subsystem: Folate biosynthesis

1. 3-Ketolactose galactohydrolase, EC 3.2.1.23
   H2O + 3-Ketolactose -> beta-D-Glucose + 3-Keto-beta-D-galactose  (cytosol)
Subsystem: lactose degradation II

1. beta-D-Glucosyl-2-coumarinate glucohydrolase, EC 3.2.1.21
   H2O + beta-D-Glucosyl-2-coumarinate -> D-Glucose + 2-Coumarinate  (cytosol)
2. S-adenosyl-L-methionine:caffeoyl-CoA 3-O-methyltransferase, EC 2.1.1.104
   S-Adenosyl-L-methionine + 5-Hydroxyferuloyl-CoA <-> S-Adenosyl-homocysteine + H+ + Sinapoyl-CoA  (cytosol)
Subsystem: Phenylpropanoid biosynthesis

1. 6-Hydroxyhexanoate:NADP+ oxidoreductase, EC 1.1.1.2
   NADPH + H+ + 6-Oxohexanoate -> NADP + 6-Hydroxyhexanoate  (cytosol)
Subsystem: Caprolactam degradation

1. FMNH2:NAD+ oxidoreductase, EC 1.5.1.29
   NADH + FMN + H+ -> NAD + FMNH2  (cytosol)
2. FMNH2:NADP+ oxidoreductase, EC 1.5.1.29
   NADPH + FMN + H+ -> NADP + FMNH2  (cytosol)
Subsystem: Butirosin and neomycin biosynthesis

1. vestitone:NADP+ oxidoreductase, EC 1.3.1.45
   NADPH + H+ + 2'-Hydroformononetin <-> NADP + Vestitone  (cytosol)
Subsystem: Isoflavonoid biosynthesis

1. sedoheptulose-7-phosphate:D-glyceraldehyde-3-phosphate, EC 2.2.1.1
   ribose-5-phosphate + Aminofructose 6-phosphate -> Sedoheptulose7-phosphate + Iminoerythrose 4-phosphate  (cytosol)
Subsystem: Biosynthesis of ansamycins

1. alcohol:NAD+ oxidoreductase, EC 1.1.1.1
   NADH + H+ + 1-Naphthaldehyde -> NAD + 1-Naphthalenemethanol  (cytosol)
2. alcohol:NAD+ oxidoreductase, EC 1.1.1.1
   NADH + H+ + 2-Naphthaldehyde -> NAD + (2-Naphthyl)methanol  (cytosol)
Subsystem: Naphthalene degradation

1. fatty-acid--CoA ligase (tetradecanoate), EC 6.2.1.3
   ATP + CoA + H+ + Myristic acid -> PPi + AMP + Myristoyl-CoA  (cytosol)
Subsystem: long-chain fatty acid activation

1. GDPmannose:dolichyl-phosphate O-beta-D-mannosyltransferase, EC 2.4.1.83
   GDP-mannose + Dolichyl phosphate <-> GDP + Dolichyl phosphate D-mannose  (cytosol)
Subsystem: N-Glycan biosynthesis

1. (3R)-3-Hydroxyacyl-CoA:NADP+ oxidoreductase, EC 1.1.1.36
   NADPH + H+ + 3-Oxoacyl-CoA -> NADP + (R)-3-Hydroxyacyl-CoA  (cytosol)
Subsystem: Fatty acid elongation

1. Acetyl-CoA:1-alkyl-sn-glycero-3-phosphate 2-O-acetyltransferase, EC 2.3.1.51
   Acyl-CoA + 1-Alkyl-sn-glycero-3-phosphate -> CoA + 2-Acyl-1-alkyl-sn-glycero-3-phosphate  (cytosol)
Subsystem: Ether lipid metabolism

1. N-Acetyl-D-galactosaminyl-(N-acetylneuraminyl)-D-galactosyl-D-, EC 3.2.1.52
   H2O + GM2 -> N-Acetyl-D-chondrosamine + GM3  (cytosol)
Subsystem: Glycosphingolipid biosynthesis - ganglio series

1. rxn07456, EC 6.3.5.5
   2 ATP + NH3 + H2CO3 -> 2 ADP + Phosphate + H+ + Carbamoylphosphate  (cytosol)
Subsystem: UREA CYCLE

1. D-Ala-D-Ala dipeptidase, EC 3.4.13.22, 3.4.17.14
   H2O + Ala-Ala <-> 2 D-Alanine  (cytosol)
Subsystem: vancomycin resistance I

1. rxn07489, EC 3.1.3.-
   H2O + L-Galactose 1-phosphate -> Phosphate + H+ + L-Galactose  (cytosol)
Subsystem: Ascorbate and aldarate metabolism

1. rxn07573, EC 1.1.1.-
   NADPH + H+ + 3-Oxostearoyl-CoA -> NADP + 3-Hydroxystearoyl-CoA  (cytosol)
Subsystem: Biosynthesis of unsaturated fatty acids

1. enoyl-[acyl-carrier-protein] reductase (NADH) (n-C16:0), EC 1.3.1.9
   NADH + H+ + (2E)-Hexadecenoyl-[acp] -> NAD + Palmitoyl-ACP  (cytosol)
2. fatty-acyl-ACP hydrolase, EC 3.1.2.14
   H2O + Palmitoyl-ACP -> H+ + Palmitate + ACP  (cytosol)
Subsystem: superpathway of fatty acid biosynthesis II (plant)

1. enoyl-[acyl-carrier-protein] reductase (NADPH) (n-C16:0), EC 1.3.1.10
   NADPH + H+ + (2E)-Hexadecenoyl-[acp] -> NADP + Palmitoyl-ACP  (cytosol)
Subsystem: palmitate biosynthesis I (animals and fungi)

1. stearoyl-glycerol-3-phosphate O-acyltransferase, EC 2.3.1.15
   Glycerol-3-phosphate + strcoa -> CoA + 1-octadecanoyl-sn-glycerol 3-phosphate  (cytosol)
Subsystem: superpathway of phospholipid biosynthesis I (bacteria)

1. phosphatidylcholine:retinol O-acyltransferase, EC 2.3.1.135
   Retinol + Lecithin <-> 3-Lysolecithin + Retinyl ester  (cytosol)
2. phosphatidylcholine:retinol O-acyltransferase, EC 2.3.1.135
   11-cis-Retinol + Palmitoylphosphatidylcholine <-> 11-cis-Retinyl palmitate + 3-Lysolecithin  (cytosol)
Subsystem: Retinol metabolism

1. S-sulfanylglutathione:oxygen oxidoreductase, EC 1.13.11.18
   H2O + O2 + S-Sulfanylglutathione -> GSH + Sulfite  (cytosol)
Subsystem: sulfide oxidation III (persulfide dioxygenase)

1. trans-3-Chloro-2-propene-1-ol:NAD+ oxidoreductase, EC 1.1.1.1
   NAD + trans-3-Chloro-2-propene-1-ol <-> NADH + H+ + 3-Chloroallyl aldehyde  (cytosol)
2. cis-3-Chloro-2-propene-1-ol:NAD+ oxidoreductase, EC 1.1.1.1
   NAD + cis-3-Chloro-2-propene-1-ol <-> NADH + H+ + cis-3-Chloroallyl aldehyde  (cytosol)
Subsystem: Chloroalkane and chloroalkene degradation

1. ATP synthase (four protons for one ATP) (periplasm), EC 3.6.3.14, 7.1.2.2
   ADP [cytosol] + Phosphate [cytosol] + 4 H+ [extracellularC] -> H2O [cytosol] + ATP [cytosol] + 3 H+ [cytosol]
Subsystem: ATP biosynthesis

1. 4-Methyl-2-oxopentanoate:NAD+ oxidoreductase, EC 1.2.1.25
   ADP + Phosphate + Isovaleryl-CoA -> ATP + CoA + Isovaleric acid  (cytosol)
Subsystem: L-leucine degradation I